unknown_taxon_SEED_model (freiburgermsu/CommScores): Glutathione metabolism
Organism: an organism or community that the file does not name
8 reactions and 20 genes.
The model file names no subsystems; reactions are grouped by the subsystem or pathway that their identifiers have in BiGG, VMH, KEGG or MetaCyc, so a group may be only a fragment of its pathway.

1. gamma-L-Glutamyl-L-cysteine:glycine ligase (ADP-forming) (rxn00351_c0), EC 6.3.2.3
   ATP + Glycine + gamma-Glutamylcysteine -> ADP + Phosphate + GSH + H+  (cytosol)
   Genes: LA_S10_assembly.RAST.CDS.2631 or LA_S10_assembly.RAST.CDS.2631_mRNA

2. gamma-L-Glutamyl-L-cysteinyl-glycine:spermidine amidase (rxn01404_c0), EC 3.5.1.-, 3.5.1.78
   H2O + Glutathionylspermidine <-> GSH + Spermidine  (cytosol)
   Genes: (LA_S10_assembly.RAST.CDS.3194 or LA_S10_assembly.RAST.CDS.3194_mRNA) or LA_S10_assembly.RAST.CDS.3194

3. Glutathione:hydrogen-peroxide oxidoreductase (rxn00205_c0), EC 1.11.1.9
   H2O2 + 2 GSH -> 2 H2O + Oxidized glutathione  (cytosol)
   Genes: LA_S10_assembly.RAST.CDS.1227 or LA_S10_assembly.RAST.CDS.308

4. glutathione:NADP+ oxidoreductase (rxn00086_c0), EC 1.6.4.2, 1.8.1.7
   NADP + 2 GSH <-> NADPH + H+ + Oxidized glutathione  (cytosol)
   Genes: LA_S10_assembly.RAST.CDS.3628 or LA_S10_assembly.RAST.CDS.3628_mRNA

5. glutathione gamma glutamylaminopeptidase (rxn00350_c0), EC 2.3.2.2, 3.4.19.13
   H2O + GSH <-> L-Glutamate + Cys-Gly  (cytosol)
   Genes: LA_S10_assembly.RAST.CDS.1201 or LA_S10_assembly.RAST.CDS.3551

6. L-Glutamate:L-cysteine gamma-ligase (ADP-forming) (rxn00646_c0), EC 6.3.2.2
   ATP + L-Glutamate + L-Cysteine -> ADP + Phosphate + H+ + gamma-Glutamylcysteine  (cytosol)
   Genes: LA_S10_assembly.RAST.CDS.2822 or LA_S10_assembly.RAST.CDS.2822_mRNA

7. L cysteinylglycine dipeptidase (rxn00650_c0), EC 3.4.11.1, 3.4.11.2, 3.4.11.23
   H2O + Cys-Gly <-> Glycine + L-Cysteine  (cytosol)
   Genes: (LA_S10_assembly.RAST.CDS.2504 or LA_S10_assembly.RAST.CDS.2504_mRNA or LA_S10_assembly.RAST.CDS.2993 or LA_S10_assembly.RAST.CDS.2993_mRNA) or (LA_S10_assembly.RAST.CDS.2543 or LA_S10_assembly.RAST.CDS.2543_mRNA) or (LA_S10_assembly.RAST.CDS.1193 or LA_S10_assembly.RAST.CDS.1193_mRNA)

8. gamma-L-Glutamyl-L-cysteinyl-glycine:spermidine ligase (ADP-forming) (rxn01403_c0), EC 6.3.1.8, 6.3.1.9
   ATP + GSH + Spermidine -> ADP + Phosphate + H+ + Glutathionylspermidine  (cytosol)
   Genes: (LA_S10_assembly.RAST.CDS.3194 or LA_S10_assembly.RAST.CDS.3194_mRNA) or LA_S10_assembly.RAST.CDS.3194

Genes: LA_S10_assembly.RAST.CDS.2631, LA_S10_assembly.RAST.CDS.2631_mRNA, LA_S10_assembly.RAST.CDS.2822, LA_S10_assembly.RAST.CDS.2822_mRNA, LA_S10_assembly.RAST.CDS.3194, LA_S10_assembly.RAST.CDS.3194_mRNA, LA_S10_assembly.RAST.CDS.2504, LA_S10_assembly.RAST.CDS.2504_mRNA, LA_S10_assembly.RAST.CDS.2993, LA_S10_assembly.RAST.CDS.2993_mRNA, LA_S10_assembly.RAST.CDS.2543, LA_S10_assembly.RAST.CDS.2543_mRNA, LA_S10_assembly.RAST.CDS.1193, LA_S10_assembly.RAST.CDS.1193_mRNA, LA_S10_assembly.RAST.CDS.1227, LA_S10_assembly.RAST.CDS.308, LA_S10_assembly.RAST.CDS.1201, LA_S10_assembly.RAST.CDS.3551, LA_S10_assembly.RAST.CDS.3628, LA_S10_assembly.RAST.CDS.3628_mRNA